Streptomycin biosynthesis in Tepidanaerobacter acetatoxydans (strain DSM 21804 / JCM 16047 / Re1)
Subsystem of Path2Models BMID000000140521, a genome-scale metabolic model of Tepidanaerobacter acetatoxydans (strain DSM 21804 / JCM 16047 / Re1). It holds 3 reactions and 4 genes.
The model assigns no subsystems; reactions are grouped by the KEGG pathway of their KEGG reaction, so a group may be only a fragment of its pathway. Arrows are two-way because the pipeline did not curate directions.

reaction | equation | compartment | EC | gene rule | PMID
ATP:D-glucose 6-phosphotransferase | H(+) + beta-D-glucose 6-phosphate(2-) + ADP <=> ATP + D-glucopyranose | intracellular | 2.7.1.1, 2.7.1.2 | TepRe1_0743 or TepRe1_1567 | -
alpha-D-Glucose 1-phosphate 1,6-phosphomutase | beta-D-glucose 6-phosphate(2-) <=> alpha-D-glucose 1-phosphate(2-) | intracellular | 5.4.2.2, 5.4.2.5 | TepRe1_0656 | -
myo-Inositol:NAD+ 2-oxidoreductase | H(+) + NADH(2-) + 2,4,6/3,5-pentahydroxycyclohexanone <=> myo-inositol + NAD(+) | intracellular | 1.1.1.18 | TepRe1_0654 | -

Genes: TepRe1_0743, TepRe1_1567, TepRe1_0656, TepRe1_0654